One subsystem of tarmodel_candida (hongzhonglu/AlphaGEM), a genome-scale metabolic model of an organism or community that the file does not name: 5 reactions and 11 genes.
The model file names no subsystems; reactions are grouped by the subsystem or pathway that their identifiers have in BiGG, VMH, KEGG or MetaCyc, so a group may be only a fragment of its pathway.

- H+ + palmitoyl-CoA + malonyl-CoA → CO2 + 3-oxooctadecanoyl-CoA + CoA in the erm. elongase II (3-oxooctadecanoyl-CoA) (EC 2.3.1.199), encoded by Q59PF0 or A0A1D8PGU2. PMID 22345606. KEGG R07758; MetaNetX MNXR94939.
- H+ + 3-oxooctadecanoyl-CoA + NADPH → 3-hydroxyoctadecanoyl-CoA + NADP(+) in the erm. B-ketoacyl-CoA reductase (3-hydroxyoctadecanoyl-CoA) (EC 1.1.1.330), encoded by Q59V93. PMID 22345606. KEGG R07759; MetaNetX MNXR103465.
- 3-hydroxyoctadecanoyl-CoA ⇌ H2O + trans-octadec-2-enoyl-CoA in the erm. B-hydroxyacyl-CoA dehydratase (trans-octadec-2-enoyl-CoA) (EC 4.2.1.134), encoded by Q59QN4 or G1UB68 or G1UB62. PMID 22345606. KEGG R07760; MetaNetX MNXR103466.
- H+ + trans-octadec-2-enoyl-CoA + NADPH → stearoyl-CoA + NADP(+) in the erm. trans-2-enoyl-CoA reductase (n-C18:0CoA) (EC 1.3.1.93), encoded by A0A1D8PCD8. PMID 22345606. KEGG R07761; MetaNetX MNXR97895.
- H2O + oleoyl-CoA → H+ + oleate + CoA in the compartment p. peroxisomal acyl-CoA thioesterase (18:1) (EC 3.1.2.2), encoded by A0A1D8PHK2 or Q59MF3 or Q59MF1 or A0A1D8PHJ4. PMID 16490786. KEGG R08176; MetaNetX MNXR111750.

Genes: Q59PF0, A0A1D8PGU2, Q59V93, Q59QN4, G1UB68, G1UB62, A0A1D8PCD8, A0A1D8PHK2, Q59MF3, Q59MF1, A0A1D8PHJ4

Subsystem: Biosynthesis of unsaturated fatty acids